One subsystem of EMBL GEMs Emergencia timonensis SN18, a genome-scale metabolic model of Emergencia timonensis SN18: 6 reactions and 4 genes.
The model file names no subsystems; reactions are grouped by the subsystem or pathway that their identifiers have in BiGG, VMH, KEGG or MetaCyc, so a group may be only a fragment of its pathway.

1. Fumarase, EC 4.2.1.2
   Fumarate + H2O <-> L-Malate  (cytosol)
   Genes: fumC

2. Malate dehydrogenase, EC 1.1.1.37
   L-Malate + NAD+ <-> H+ + NADH + Oxaloacetate  (cytosol)
   Genes: BN6539_RS12110

3. Citrate synthase, EC 2.3.3.3
   Acetyl-CoA + H2O + Oxaloacetate -> Citrate + CoA + H+  (cytosol)
   Genes: BN6539_RS13190

4. Aconitase, EC 4.2.1.3
   Citrate <-> Isocitrate  (cytosol)
   Genes: BN6539_RS13200

5. Aconitase (half-reaction B, Isocitrate hydro-lyase), EC 4.2.1.3
   Cis-Aconitate + H2O <-> Isocitrate  (cytosol)
   Genes: BN6539_RS13200

6. Aconitase (half-reaction A, Citrate hydro-lyase), EC 4.2.1.3
   Citrate <-> Cis-Aconitate + H2O  (cytosol)
   Genes: BN6539_RS13200

Subsystem: Citric Acid Cycle